filtered-Reactions.tbl (DriesClose/Validation-PaRMMoSaHN): NAD de novo biosynthesis IV (anaerobic)
Organism: an organism or community that the file does not name
4 reactions and 4 genes.

1. deamido-NAD+:ammonia ligase (AMP-forming) (rxn00138_c0), EC 6.3.5.1
   NH3 + ATP + Deamido-NAD => 2 H+ + NAD + AMP + PPi  (cytosol)
   Genes: KMAKEL_14305
   KEGG R00189; MetaNetX MNXR101897

2. Deamido-NAD+:L-glutamine amido-ligase (AMP-forming) (rxn00190_c0), EC 6.3.5.1
   H2O + ATP + L-Glutamine + Deamido-NAD => 2 H+ + NAD + L-Glutamate + AMP + PPi  (cytosol)
   Genes: KMAKEL_14305
   KEGG R00257; MetaNetX MNXR97678

3. glycerone phosphate:iminosuccinate alkyltransferase (cyclizing) (rxn02988_c0), EC 2.5.1.72
   Iminoaspartate + Glycerone-phosphate => 2 H2O + Phosphate + Quinolinate  (cytosol)
   Genes: KMAKEL_05345
   KEGG R04292; MetaNetX MNXR103400

4. Nicotinate-nucleotide:pyrophosphate phosphoribosyltransferase (carboxylating) (rxn02402_c0), EC 2.4.2.19
   H+ + PRPP + Quinolinate => CO2 + PPi + Nicotinate ribonucleotide  (cytosol)
   Genes: KMAKEL_05355 or KMAKEL_05360
   KEGG R03348; MetaNetX MNXR101980

Genes: KMAKEL_14305, KMAKEL_05355, KMAKEL_05360, KMAKEL_05345